Histidine metabolism in Anaerostipes caccae L1-92
Subsystem of Anaerostipes caccae DSM 14662 (cgj-tang/MAMBO_MCMC_run), a genome-scale metabolic model of Anaerostipes caccae L1-92. It holds 12 reactions and 11 genes.
The model file names no subsystems; reactions are grouped by the subsystem or pathway that their identifiers have in BiGG, VMH, KEGG or MetaCyc, so a group may be only a fragment of its pathway.

1. histidinol-phosphatase, EC 3.1.3.15
   Water + L-Histidinol phosphate => L-Histidinol + hydrogenphosphate  (cytosol)
   Genes: 411490.6.peg.34

2. histidinol dehydrogenase, EC 1.1.1.23
   Water + L-Histidinol + 2 Nicotinamide adenine dinucleotide => 3 proton + L-histidine + 2 Nicotinamide adenine dinucleotide - reduced  (cytosol)
   Genes: 411490.6.peg.1690

3. L-histidinol:NAD+ oxidoreductase
   L-Histidinol + Nicotinamide adenine dinucleotide <=> proton + L-Histidinal + Nicotinamide adenine dinucleotide - reduced  (cytosol)
   Genes: 0000000.0.peg.1690

4. L-histidinal:NAD+ oxidoreductase
   Water + L-Histidinal + Nicotinamide adenine dinucleotide => 2 proton + L-histidine + Nicotinamide adenine dinucleotide - reduced  (cytosol)
   Genes: 0000000.0.peg.1690

5. Imidazole acetaldeyde dehydrogenase, EC 1.2.1.3
   Water + imidazole-4-acetaldehyde + Nicotinamide adenine dinucleotide => 2 proton + imidazol-4-ylacetate + Nicotinamide adenine dinucleotide - reduced  (cytosol)
   Genes: 0000000.0.peg.1506

6. phosphoribosylpyrophosphate synthetase, EC 2.7.6.1
   ATP + alpha-D-Ribose 5-phosphate <=> AMP + proton + 5-Phospho-alpha-D-ribose 1-diphosphate  (cytosol)
   Genes: 0000000.0.peg.2493

7. ATP phosphoribosyltransferase, EC 2.4.2.17
   ATP + 5-Phospho-alpha-D-ribose 1-diphosphate => Diphosphate + 1-(5-Phosphoribosyl)-ATP  (cytosol)
   Genes: 411490.6.peg.1691 and 411490.6.peg.1692

8. phosphoribosyl-ATP pyrophosphatase, EC 3.6.1.31
   Water + 1-(5-Phosphoribosyl)-ATP => proton + Diphosphate + 1-(5-Phosphoribosyl)-AMP  (cytosol)
   Genes: 0000000.0.peg.1688

9. phosphoribosyl-AMP cyclohydrolase, EC 3.5.4.19
   Water + 1-(5-Phosphoribosyl)-AMP => 1-(5-Phosphoribosyl)-5-[(5-phosphoribosylamino)methylideneamino]imidazole-4-carboxamide  (cytosol)
   Genes: 0000000.0.peg.1688

10. 1-(5-phosphoribosyl)-5-[(5-phosphoribosylamino)methylideneamino)imidazole-4-carboxamide isomerase, EC 5.3.1.16
   1-(5-Phosphoribosyl)-5-[(5-phosphoribosylamino)methylideneamino]imidazole-4-carboxamide <=> 5-[(5-phospho-1-deoxyribulos-1-ylamino)methylideneamino]-1-(5-phosphoribosyl)imidazole-4-carboxamide  (cytosol)
   Genes: 0000000.0.peg.2892

11. Imidazole-glycerol-3-phosphate synthase, EC 2.4.2.-
   L-glutamine + 5-[(5-phospho-1-deoxyribulos-1-ylamino)methylideneamino]-1-(5-phosphoribosyl)imidazole-4-carboxamide => 5-Amino-1-(5-Phospho-D-ribosyl)imidazole-4-carboxamide + D-erythro-1-(Imidazol-4-yl)glycerol 3-phosphate + L-glutamate(1-) + proton  (cytosol)
   Genes: 411490.6.peg.467

12. imidazoleglycerol-phosphate dehydratase, EC 4.2.1.19
   D-erythro-1-(Imidazol-4-yl)glycerol 3-phosphate => Water + 3-(Imidazol-4-yl)-2-oxopropyl phosphate  (cytosol)
   Genes: 411490.6.peg.1689

Genes: 411490.6.peg.1691, 411490.6.peg.1692, 411490.6.peg.1690, 0000000.0.peg.1690, 411490.6.peg.34, 411490.6.peg.467, 411490.6.peg.1689, 0000000.0.peg.1506, 0000000.0.peg.1688, 0000000.0.peg.2892, 0000000.0.peg.2493